Lipoic acid metabolism - Mesomycoplasma hyorhinis SK76
KEGG pathway mhs00785
Organism: Mesomycoplasma hyorhinis SK76 (Prokaryotes > Bacteria > Mycoplasmatota > Mesomycoplasma)
The steps and any description are KEGG's general ones. This genome's genes are matched to them by orthology.
Class: Metabolism > Metabolism of cofactors and vitamins

[Pyruvate oxidation, pyruvate => acetyl-CoA (module M00307, complete in this genome)]
1) Pyruvate + Thiamin diphosphate => 2-(alpha-Hydroxyethyl)thiamine diphosphate. Pyruvate + Thiamin diphosphate <=> 2-(alpha-Hydroxyethyl)thiamine diphosphate + CO2 (R00014, EC 1.2.4.1). Catalysed by pyruvate dehydrogenase E1 component subunit alpha: MOS_587; pyruvate dehydrogenase E1 component subunit beta: MOS_586.
2) 2-(alpha-Hydroxyethyl)thiamine diphosphate + Enzyme N6-(lipoyl)lysine <=> [Dihydrolipoyllysine-residue acetyltransferase] S-acetyldihydrolipoyllysine + Thiamin diphosphate (R03270, EC 1.2.4.1). Catalysed by pyruvate dehydrogenase E1 component subunit alpha: MOS_587; pyruvate dehydrogenase E1 component subunit beta: MOS_586.
3) [Dihydrolipoyllysine-residue acetyltransferase] S-acetyldihydrolipoyllysine => Acetyl-CoA + Enzyme N6-(dihydrolipoyl)lysine. Acetyl-CoA + Enzyme N6-(dihydrolipoyl)lysine <=> CoA + [Dihydrolipoyllysine-residue acetyltransferase] S-acetyldihydrolipoyllysine (R02569, EC 2.3.1.12). Catalysed by pyruvate dehydrogenase E2 component (dihydrolipoyllysine-residue acetyltransferase): MOS_585.
Alternative to steps 1-3: Pyruvate => Acetyl-CoA. Pyruvate + CoA + NAD+ <=> Acetyl-CoA + CO2 + NADH + H+ (R00209, EC 1.2.1.104). Catalysed by pyruvate dehydrogenase E1 component subunit alpha: MOS_587; pyruvate dehydrogenase E1 component subunit beta: MOS_586; dihydrolipoyl dehydrogenase: MOS_009, MOS_584; pyruvate dehydrogenase E2 component (dihydrolipoyllysine-residue acetyltransferase): MOS_585.
4) Enzyme N6-(dihydrolipoyl)lysine <=> Enzyme N6-(lipoyl)lysine. Enzyme N6-(dihydrolipoyl)lysine + NAD+ <=> Enzyme N6-(lipoyl)lysine + NADH + H+ (R07618, EC 1.8.1.4). Catalysed by dihydrolipoyl dehydrogenase: MOS_009, MOS_584.

[Further reactions]
Dihydrolipoylprotein <=> Lipoylprotein. Dihydrolipoylprotein + NAD+ <=> Lipoylprotein + NADH + H+ (R03815, EC 1.8.1.4). Catalysed by dihydrolipoyl dehydrogenase: MOS_009, MOS_584.
(R)-Lipoate => Lipoyl-AMP. ATP + (R)-Lipoate <=> Diphosphate + Lipoyl-AMP (R07770, EC 6.3.1.20). Catalysed by lipoate---protein ligase: MOS_110, MOS_315.
Octanoic acid => [Lipoyl-carrier protein E2]-N6-octanoyl-L-lysine. ATP + Octanoic acid + Lipoyl-carrier protein E2 <=> [Lipoyl-carrier protein E2]-N6-octanoyl-L-lysine + AMP + Diphosphate (R12429, EC 6.3.1.20). Catalysed by lipoate---protein ligase: MOS_110, MOS_315.
(R)-Lipoate => Lipoylprotein. ATP + (R)-Lipoate + Glycine cleavage system H <=> Lipoylprotein + AMP + Diphosphate (R12433, EC 6.3.1.20). Catalysed by lipoate---protein ligase: MOS_110, MOS_315.
Dihydrolipoate => Dihydrolipoyl-AMP. ATP + Dihydrolipoate <=> Dihydrolipoyl-AMP + Diphosphate (R12434). Catalysed by lipoate---protein ligase: MOS_110, MOS_315.
(R)-Lipoate => Enzyme N6-(lipoyl)lysine. ATP + (R)-Lipoate + Lipoyl-carrier protein E2 <=> Enzyme N6-(lipoyl)lysine + AMP + Diphosphate (R12449, EC 6.3.1.20). Catalysed by lipoate---protein ligase: MOS_110, MOS_315.

[Modules complete in this genome]
Pyruvate oxidation, pyruvate => acetyl-CoA (M00307)
